formaldehyde oxidation VII (THF pathway) in Nostoc punctiforme
Subsystem of Nostoc-punctiforme (paromita98/RECONSTRUCTION-OF-GENOME-SCALE-METABOLIC-MODEL), a genome-scale metabolic model of Nostoc punctiforme. It holds 3 reactions and 2 genes.

1. 5,10-methylenetetrahydrofolate:NADP+ oxidoreductase (rxn00907_c0), EC 1.5.1.5
   NADP + 5-10-Methylenetetrahydrofolate <=> NADPH + 5-10-Methenyltetrahydrofolate  (cytosol)
   Genes: NC_010628_1_4753474_4754331

2. 5,10-Methenyltetrahydrofolate 5-hydrolase(decyclizing) (rxn01211_c0), EC 3.5.4.9
   H2O + 5-10-Methenyltetrahydrofolate <=> H+ + 10-Formyltetrahydrofolate  (cytosol)
   Genes: NC_010628_1_4753474_4754331

3. 10-Formyltetrahydrofolate amidohydrolase (rxn00691_c0), EC 3.5.1.10
   H2O + 10-Formyltetrahydrofolate => H+ + Formate + Tetrahydrofolate  (cytosol)
   Genes: NC_010628_1_656593_657420

Genes: NC_010628_1_656593_657420, NC_010628_1_4753474_4754331